AGORA2 Shigella flexneri 6603 63: Terpenoid backbone biosynthesis
Organism: Shigella flexneri 6603 63
15 reactions and 9 genes.

1. 1-deoxy-D-xylulose 5-phosphate synthase (DXPS), EC 4.1.3.37
   Glyceraldehyde 3-phosphate + proton + Pyruvate => Carbon dioxide + 1-deoxy-D-xylulose 5-phosphate  (cytosol)
   Genes: 766161.3.444.peg

2. 1-deoxy-D-xylulose reductoisomerase, reversible (DXPRIr), EC 1.1.1.267
   1-deoxy-D-xylulose 5-phosphate + proton + Nicotinamide adenine dinucleotide phosphate - reduced <=> 2-C-methyl-D-erythritol 4-phosphate + Nicotinamide adenine dinucleotide phosphate  (cytosol)
   Genes: BD04_RS00865

3. 2-C-methyl-D-erythritol 4-phosphate cytidylyltransferase (MEPCT), EC 2.7.7.60
   2-C-methyl-D-erythritol 4-phosphate + CTP + proton => 4-(cytidine 5-diphospho)-2-C-methyl-D-erythritol + Diphosphate  (cytosol)
   Genes: BD04_RS16115

4. 4-(cytidine 5-diphospho)-2-C-methyl-D-erythritol kinase (CDPMEK), EC 2.7.1.148
   4-(cytidine 5-diphospho)-2-C-methyl-D-erythritol + ATP => 2-phospho-4-(cytidine 5-diphospho)-2-C-methyl-D-erythritol + ADP + proton  (cytosol)
   Genes: BD04_RS07390

5. 2-C-methyl-D-erythritol 2,4-cyclodiphosphate synthase (MECDPS), EC 4.6.1.12
   2-phospho-4-(cytidine 5-diphospho)-2-C-methyl-D-erythritol => 2-C-methyl-D-erythritol 2,4-cyclodiphosphate + CMP  (cytosol)
   Genes: BD04_RS16110

6. 2C-methyl-D-erythritol 2,4 cyclodiphosphate dehydratase (MECDPDH2), EC 1.17.7.1
   2-C-methyl-D-erythritol 2,4-cyclodiphosphate + Nicotinamide adenine dinucleotide - reduced => 1-hydroxy-2-methyl-2-(E)-butenyl 4-diphosphate + Water + Nicotinamide adenine dinucleotide  (cytosol)
   Genes: BD04_RS14955

7. 1-hydroxy-2-methyl-2-(E)-butenyl 4-diphosphate reductase (dmpp) (DMPPS), EC 1.17.1.2
   1-hydroxy-2-methyl-2-(E)-butenyl 4-diphosphate + proton + Nicotinamide adenine dinucleotide - reduced => Dimethylallyl diphosphate + Water + Nicotinamide adenine dinucleotide  (cytosol)
   Genes: BD04_RS25140

8. 4-hydroxy-3-methylbut-2-enyl diphosphate reductase (NADP), reversible (DMPPS2r), EC 1.17.1.2
   1-hydroxy-2-methyl-2-(E)-butenyl 4-diphosphate + proton + Nicotinamide adenine dinucleotide phosphate - reduced <=> Dimethylallyl diphosphate + Water + Nicotinamide adenine dinucleotide phosphate  (cytosol)
   Genes: BD04_RS25140

9. 1-hydroxy-2-methyl-2-(E)-butenyl 4-diphosphate reductase (ipdp) (IPDPS), EC 1.17.1.2
   1-hydroxy-2-methyl-2-(E)-butenyl 4-diphosphate + proton + Nicotinamide adenine dinucleotide - reduced => Water + Isopentenyl diphosphate + Nicotinamide adenine dinucleotide  (cytosol)
   Genes: BD04_RS25140

10. geranylgeranyltranstransferase (GGTT), EC 2.5.1.81
   2-trans,6-trans,10-trans-geranylgeranyl diphosphate(3-) + Isopentenyl diphosphate => all-trans-Pentaprenyl diphosphate + Diphosphate  (cytosol)
   Genes: BD04_RS18480

11. trans-pentaprenyltranstransferase (PPTT), EC 2.5.1.90
   Isopentenyl diphosphate + all-trans-Pentaprenyl diphosphate => all-trans-Hexaprenyl diphosphate + Diphosphate  (cytosol)
   Genes: BD04_RS18480

12. trans-hexaprenyltranstransferase (HEXTT), EC 2.5.1.30
   all-trans-Hexaprenyl diphosphate + Isopentenyl diphosphate => all-trans-Heptaprenyl diphosphate + Diphosphate  (cytosol)
   Genes: BD04_RS18480

13. all-trans-Heptaprenyltransferase (HETT), EC 2.5.1.90
   all-trans-Heptaprenyl diphosphate + Isopentenyl diphosphate => all-trans-Octaprenyl diphosphate + Diphosphate  (cytosol)
   Genes: BD04_RS18480

14. isopentenyl-diphosphateNAD(P)+ oxidoreductase (IPDPS2), EC 1.17.1.2
   1-hydroxy-2-methyl-2-(E)-butenyl 4-diphosphate + proton + Nicotinamide adenine dinucleotide phosphate - reduced => Water + Isopentenyl diphosphate + Nicotinamide adenine dinucleotide phosphate  (cytosol)
   Genes: BD04_RS25140

15. solanesyl-diphosphate:4-hydroxybenzoate nonaprenyltransferase (SDPNPT)
   4-hydroxybenzoate + all-trans-Nonaprenyl diphosphate; solanesyl diphosphate <=> Nonaprenyl-4-hydroxybenzoate + Diphosphate  (cytosol)
   Genes: BD04_RS19070

Genes: BD04_RS07390, BD04_RS25140, BD04_RS00865, 766161.3.444.peg, BD04_RS18480, BD04_RS14955, BD04_RS16110, BD04_RS16115, BD04_RS19070